One subsystem of Path2Models BMID000000140891, a genome-scale metabolic model of Akkermansia muciniphila (strain ATCC BAA-835): 5 reactions and 9 genes.
The model assigns no subsystems; reactions are grouped by the KEGG pathway of their KEGG reaction, so a group may be only a fragment of its pathway. Arrows are two-way because the pipeline did not curate directions.

reaction | equation | compartment | EC | gene rule | PMID
R03898 | H2O + citraconate(2-) ⇌ D-erythro-3-methylmalate(2-) | intracellular | 4.2.1.35 | Amuc_0666 or Amuc_0667 | -
(2R,3S)-3-methylmalate:NAD+ oxidoreductase | NADH(2-) + CO(2) + 2-oxobutanoate ⇌ D-erythro-3-methylmalate(2-) + NAD(+) | intracellular | 1.1.1.85, 1.1.1.n5 | Amuc_0785 | -
(R)-2-Methylmalate hydro-lyase | H2O + citraconate(2-) ⇌ D-citramalate(2-) | intracellular | 4.2.1.35 | Amuc_0666 or Amuc_0667 | -
pyruvate:pyruvate acetaldehydetransferase (decarboxylating) | H(+) + 2 pyruvate ⇌ CO(2) + 2-acetyllactate | intracellular | 2.2.1.6, 4.1.3.18 | Amuc_0809 or Amuc_1650 or MetaCyc_GHZ7_834_MONOMER or MetaCyc_GHZ7_1699_MONOMER | -
Itaconate:CoA ligase (ADP-forming) | CoA + itaconate(2-) + ATP ⇌ itaconyl-CoA(5-) + ADP + phosphate | intracellular | 6.2.1.5 | Amuc_1712 or Amuc_1713 | -

Genes: Amuc_0666, Amuc_0667, Amuc_0785, Amuc_0809, Amuc_1650, MetaCyc_GHZ7_834_MONOMER, MetaCyc_GHZ7_1699_MONOMER, Amuc_1712, Amuc_1713

Subsystem: C5-Branched dibasic acid metabolism